. (ModelSEED/MicrobiomeNotebooks): Amino sugar and nucleotide sugar metabolism
Organism: Coprococcus eutactus ATCC 27759
9 reactions and 17 genes.
The model file names no subsystems; reactions are grouped by the subsystem or pathway that their identifiers have in BiGG, VMH, KEGG or MetaCyc, so a group may be only a fragment of its pathway.

- NADP + UDP-MurNAc ⇌ NADPH + H+ + UDP-N-acetylglucosamine enolpyruvate in the cytosol. UDP-N-acetylmuramate:NADP+ oxidoreductase (EC 1.1.1.158, 1.3.1.98), encoded by MKNBNH_03635 or MKNBNH_03635.
- H2O + Chitobiose → 2 N-Acetyl-D-glucosamine in the cytosol. chitobiose N-acetylglucosaminohydrolase (EC 3.2.1.52), encoded by MKNBNH_01225 or MKNBNH_05350 or MKNBNH_07530 or MKNBNH_13065.
- N-Acetyl-D-glucosamine ⇌ N-Acetyl-D-mannosamine in the cytosol. N-acetyl-D-glucosamine 2-epimerase (EC 2.7.1.59, 5.1.3.8), encoded by MKNBNH_01775.
- ATP + N-Acetyl-D-mannosamine → ADP + H+ + N-Acetylmannosamine 6-phosphate in the cytosol. ATP:N-acyl-D-mannosamine 6-phosphotransferase (EC 2.7.1.60), encoded by MKNBNH_02830 or MKNBNH_05480.
- Acetyl-CoA + D-Glucosamine1-phosphate → CoA + H+ + N-Acetyl-D-glucosamine1-phosphate in the cytosol. Acetyl-CoA:D-glucosamine-1-phosphate N-acetyltransferase (EC 2.3.1.157), encoded by (MKNBNH_08955 or MKNBNH_11550) and MKNBNH_11550.
- UTP + N-Acetyl-D-glucosamine1-phosphate → PPi + UDP-N-acetylglucosamine in the cytosol. UTP:N-acetyl-alpha-D-glucosamine-1-phosphate uridylyltransferase (EC 2.7.7.23), encoded by ((MKNBNH_08955 or MKNBNH_11550) and MKNBNH_11550) or MKNBNH_04045.
- UDP-N-acetylglucosamine + Phosphoenolpyruvate → Phosphate + UDP-N-acetylglucosamine enolpyruvate in the cytosol. Phosphoenolpyruvate:UDP-N-acetyl-D-glucosamine 1-carboxyvinyl-transferase (EC 2.5.1.7), encoded by MKNBNH_13060.
- UDP-N-acetylglucosamine → UDP-N-acetyl-D-galactosamine in the cytosol. UDP-N-acetyl-D-glucosamine 4-epimerase (EC 5.1.3.2, 5.1.3.7), no gene assigned.
- D-Glucosamine1-phosphate ⇌ D-Glucosamine phosphate in the cytosol. D-Glucosamine 1-phosphate 1,6-phosphomutase (EC 5.4.2.10), encoded by MKNBNH_00145 or MKNBNH_01725 or MKNBNH_01730 or MKNBNH_01735 or MKNBNH_03755.

Genes: MKNBNH_02830, MKNBNH_05480, MKNBNH_03635, MKNBNH_13060, MKNBNH_01225, MKNBNH_05350, MKNBNH_07530, MKNBNH_13065, MKNBNH_08955, MKNBNH_11550, MKNBNH_01775, MKNBNH_00145, MKNBNH_01725, MKNBNH_01730, MKNBNH_01735, MKNBNH_03755, MKNBNH_04045